One subsystem of Pantoea.dispersa_13_model (LanCong07/maize), a genome-scale metabolic model of Pantoea dispersa: 23 reactions and 4 genes.
The model file names no subsystems; reactions are grouped by the subsystem or pathway that their identifiers have in BiGG, VMH, KEGG or MetaCyc, so a group may be only a fragment of its pathway.

1. 2',3'-cyclic-nucleotide phosphodiesterase (UMP) (periplasm), EC 3.1.4.16
   2',3'-Cyclic UMP + H2O → 3 UMP + H+  (periplasm)
   Genes: bin1_SPAdes_re_assembly_contigs_fa_25

2. 3'-nucleotidase (UMP) (periplasm), EC 3.1.3.6
   3 UMP + H2O → Phosphate + Uridine  (periplasm)
   Genes: bin1_SPAdes_re_assembly_contigs_fa_25

3. 2',3'-cyclic-nucleotide phosphodiesterase (CMP) (periplasm), EC 3.1.4.16
   2',3'-Cyclic CMP + H2O → 3 CMP + H+  (periplasm)
   Genes: bin1_SPAdes_re_assembly_contigs_fa_25

4. 3'-nucleotidase (CMP) (periplasm), EC 3.1.3.6
   3 CMP + H2O → Cytidine + Phosphate  (periplasm)
   Genes: bin1_SPAdes_re_assembly_contigs_fa_25

5. 2',3'-cyclic-nucleotide phosphodiesterase (AMP) (periplasm), EC 3.1.4.16
   2',3'-Cyclic AMP + H2O → 3 AMP + H+  (periplasm)
   Genes: bin1_SPAdes_re_assembly_contigs_fa_25

6. 3'-nucleotidase (AMP) (periplasm), EC 3.1.3.6
   3 AMP + H2O → Adenosine + Phosphate  (periplasm)
   Genes: bin1_SPAdes_re_assembly_contigs_fa_25

7. 2',3'-cyclic-nucleotide phosphodiesterase (GMP) (periplasm), EC 3.1.4.16
   2',3'-Cyclic GMP + H2O → Guanosine 3 phosphate + H+  (periplasm)
   Genes: bin1_SPAdes_re_assembly_contigs_fa_25

8. 3'-nucleotidase (GMP) (periplasm), EC 3.1.3.6
   Guanosine 3 phosphate + H2O → Guanosine + Phosphate  (periplasm)
   Genes: bin1_SPAdes_re_assembly_contigs_fa_25

9. Adenylate cyclase, EC 4.6.1.1
   ATP → CAMP + Diphosphate  (cytosol)
   Genes: bin1_SPAdes_re_assembly_contigs_fa_9

10. 3',5'-cyclic-nucleotide phosphodiesterase, EC 3.1.4.17, 3.1.4.53
   CAMP + H2O → AMP + H+  (cytosol)

11. Cytidylate kinase (CMP), EC 2.7.4.14, 2.7.4.25
   ATP + CMP ⇌ ADP + CDP  (cytosol)

12. Pyruvate kinase(4), EC 2.7.1.40
   CDP + H+ + Phosphoenolpyruvate → CTP + Pyruvate  (cytosol)

13. Ribonucleoside-triphosphate reductase (CTP) (flavodoxin)
   CTP + Flavodoxin (reduced) - obsolete → DCTP + Flavodoxin (oxidized) - obsolete + H2O  (cytosol)
   Genes: bin1_SPAdes_re_assembly_contigs_fa_28

14. DTMP kinase, EC 2.7.4.12, 2.7.4.13, 2.7.4.9
   ATP + DTMP ⇌ ADP + DTDP  (cytosol)

15. RE2954
   DTDP + H+ + Phosphoenolpyruvate → DTTP + Pyruvate  (cytosol)

16. Guanylate kinase (GMP:ATP), EC 2.7.4.8
   ATP + GMP ⇌ ADP + GDP  (cytosol)

17. Nucleoside-triphosphatase (GTP), EC 3.6.1.15, 3.6.1.5, 3.6.5.1, 3.6.5.2, 3.6.5.3, 3.6.5.4, 3.6.5.5, 3.6.5.6
   GTP + H2O → GDP + H+ + Phosphate  (cytosol)
   Genes: bin1_SPAdes_re_assembly_contigs_fa_46

18. Pyruvate kinase(2), EC 2.7.1.40
   H+ + Phosphoenolpyruvate + UDP → Pyruvate + UTP  (cytosol)

19. Ribonucleoside-triphosphate reductase (UTP) (flavodoxin)
   Flavodoxin (reduced) - obsolete + UTP → DUTP + Flavodoxin (oxidized) - obsolete + H2O  (cytosol)
   Genes: bin1_SPAdes_re_assembly_contigs_fa_28

20. DUTP diphosphatase, EC 3.6.1.-, 3.6.1.23, 3.6.1.9
   DUTP + H2O → DUMP + H+ + Diphosphate  (cytosol)

21. Ribonucleoside-triphosphate reductase (ATP) (flavodoxin)
   ATP + Flavodoxin (reduced) - obsolete → DATP + Flavodoxin (oxidized) - obsolete + H2O  (cytosol)
   Genes: bin1_SPAdes_re_assembly_contigs_fa_28

22. Ribonucleoside-triphosphate reductase (GTP) (flavodoxin)
   Flavodoxin (reduced) - obsolete + GTP → DGTP + Flavodoxin (oxidized) - obsolete + H2O  (cytosol)
   Genes: bin1_SPAdes_re_assembly_contigs_fa_28

23. UMP kinase, EC 2.7.4.14, 2.7.4.22, 2.7.4.4
   ATP + UMP ⇌ ADP + UDP  (cytosol)

Subsystem: Nucleotide Salvage Pathway